One subsystem of blankName (saracardoso/Metabolic_Models), a genome-scale metabolic model of Homo sapiens: 56 reactions and 3 genes.

1. MAR02591, EC 2.3.1.21
   CoA + O-acetylcarnitine -> acetyl-CoA + L-carnitine  (cytosol)
   Genes: CPT1A or CPT1C or CPT1B
   Evidence: PMID 14598172, 2351134, 6361812, 8132483 Closed in the default model.

2. MAR00159, EC 2.3.1.21
   butyryl-CoA + L-carnitine -> CoA + O-butanoylcarnitine  (cytosol)
   Genes: CPT1A or CPT1C or CPT1B
   Evidence: PMID 12133002, 4475632, 5810070 Closed in the default model.

3. MAR02599, EC 2.3.1.21
   CoA + malonyl-carnitin <-> L-carnitine + malonyl-CoA  (cytosol)
   Genes: CPT1A or CPT1C or CPT1B
   Evidence: PMID 1735445, 1988962, 2355017, 6361812, 7892212

4. MAR02605, EC 2.3.1.21
   CoA + tridecanoylcarnitine <-> L-carnitine + tridecanoyl-CoA  (cytosol)
   Genes: CPT1A or CPT1C or CPT1B

5. MAR02611, EC 2.3.1.21
   (9E)-tetradecenoyl-CoA + L-carnitine -> CoA + tetradecenoylcarnitine(5)  (cytosol)
   Genes: CPT1A or CPT1C or CPT1B Closed in the default model.

6. MAR02614, EC 2.3.1.21
   (7Z)-tetradecenoyl-CoA + L-carnitine <-> CoA + tetradecenoylcarnitine(7)  (cytosol)
   Genes: CPT1A or CPT1C or CPT1B

7. MAR02620, EC 2.3.1.21
   5-tetradecenoyl-CoA + L-carnitine -> CoA + tetradecenoylcarnitine(9)  (cytosol)
   Genes: CPT1A or CPT1C or CPT1B Closed in the default model.

8. MAR02623, EC 2.3.1.21
   CoA + pentadecanoylcarnitine <-> L-carnitine + pentadecanoyl-CoA  (cytosol)
   Genes: CPT1A or CPT1C or CPT1B

9. MAR02633, EC 2.3.1.21
   7-hexadecenoyl-CoA + L-carnitine <-> CoA + hexadecenoylcarnitine(9)  (cytosol)
   Genes: CPT1A or CPT1C or CPT1B

10. MAR02642, EC 2.3.1.21
   CoA + heptadecanoylcarnitine <-> heptadecanoyl-CoA + L-carnitine  (cytosol)
   Genes: CPT1A or CPT1C or CPT1B

11. MAR02648, EC 2.3.1.21
   (10Z)-heptadecenoyl-CoA + L-carnitine <-> CoA + heptadecenoylcarnitine(7)  (cytosol)
   Genes: CPT1A or CPT1C or CPT1B

12. MAR02651, EC 2.3.1.21
   9-heptadecenoyl-CoA + L-carnitine <-> CoA + heptadecenoylcarnitine(8)  (cytosol)
   Genes: CPT1A or CPT1C or CPT1B

13. MAR02654, EC 2.3.1.21
   CoA + stearoylcarnitine <-> L-carnitine + stearoyl-CoA  (cytosol)
   Genes: CPT1A or CPT1C or CPT1B

14. MAR02657, EC 2.3.1.21
   (13Z)-octadecenoyl-CoA + L-carnitine -> CoA + octadecenoylcarnitine(5)  (cytosol)
   Genes: CPT1A or CPT1C or CPT1B Closed in the default model.

15. MAR02660, EC 2.3.1.21
   CoA + octadecenoylcarnitine(7) <-> cis-vaccenoyl-CoA + L-carnitine  (cytosol)
   Genes: CPT1A or CPT1C or CPT1B

16. MAR02666, EC 2.3.1.21
   (9E)-octadecenoyl-CoA + L-carnitine <-> (9E)-octadecenoylcarnitine + CoA  (cytosol)
   Genes: CPT1A or CPT1C or CPT1B

17. MAR02669, EC 2.3.1.21
   (7Z)-octadecenoyl-CoA + L-carnitine <-> CoA + octadecenoylcarnitine(11)  (cytosol)
   Genes: CPT1A or CPT1C or CPT1B

18. MAR02672, EC 2.3.1.21
   (6Z,9Z)-octadecadienoyl-CoA + L-carnitine <-> (6Z,9Z)-octadecadienoylcarnitine + CoA  (cytosol)
   Genes: CPT1A or CPT1C or CPT1B

19. MAR02675, EC 2.3.1.21
   CoA + nonadecanoylcarnitine <-> L-carnitine + nonadecanoyl-CoA  (cytosol)
   Genes: CPT1A or CPT1C or CPT1B

20. MAR02678, EC 2.3.1.21
   CoA + eicosanoylcarnitine <-> eicosanoyl-CoA + L-carnitine  (cytosol)
   Genes: CPT1A or CPT1C or CPT1B

21. MAR02681, EC 2.3.1.21
   (13Z)-eicosenoyl-CoA + L-carnitine <-> CoA + eicosenoylcarnitine(7)  (cytosol)
   Genes: CPT1A or CPT1C or CPT1B

22. MAR02684, EC 2.3.1.21
   (11Z)-eicosenoyl-CoA + L-carnitine <-> CoA + eicosenoylcarnitine(9)  (cytosol)
   Genes: CPT1A or CPT1C or CPT1B

23. MAR02687, EC 2.3.1.21
   9-eicosenoyl-CoA + L-carnitine <-> CoA + eicosenoylcarnitine(11)  (cytosol)
   Genes: CPT1A or CPT1C or CPT1B

24. MAR02690, EC 2.3.1.21
   (8Z,11Z)-eicosadienoyl-CoA + L-carnitine <-> (8Z,11Z)-eicosadienoylcarnitine + CoA  (cytosol)
   Genes: CPT1A or CPT1C or CPT1B

25. MAR02693, EC 2.3.1.21
   (5Z,8Z,11Z)-eicosatrienoyl-CoA + L-carnitine <-> (5Z,8Z,11Z)-eicosatrienoylcarnitine + CoA  (cytosol)
   Genes: CPT1A or CPT1C or CPT1B

26. MAR02699, EC 2.3.1.21
   CoA + heneicosanoylcarnitine <-> heneicosanoyl-CoA + L-carnitine  (cytosol)
   Genes: CPT1A or CPT1C or CPT1B

27. MAR02702, EC 2.3.1.21
   CoA + docosanoylcarnitine <-> docosanoyl-CoA + L-carnitine  (cytosol)
   Genes: CPT1A or CPT1C or CPT1B

28. MAR02705, EC 2.3.1.21
   (13Z)-docosenoyl-CoA + L-carnitine <-> CoA + docosenoylcarnitine  (cytosol)
   Genes: CPT1A or CPT1C or CPT1B

29. MAR02708, EC 2.3.1.21
   (11Z)-docosenoyl-CoA + L-carnitine <-> CoA + docosenoylcarnitine(11)  (cytosol)
   Genes: CPT1A or CPT1C or CPT1B

30. MAR02711, EC 2.3.1.21
   CoA + octadecatrienoylcarnitine <-> L-carnitine + linolenoyl-CoA  (cytosol)
   Genes: CPT1A or CPT1C or CPT1B

31. MAR02714, EC 2.3.1.21
   (6Z,9Z,12Z,15Z)-octadecatetraenoyl-CoA + L-carnitine -> (6Z,9Z,12Z,15Z)-octadecatetraenoylcarnitine + CoA  (cytosol)
   Genes: CPT1A or CPT1C or CPT1B Closed in the default model.

32. MAR02717, EC 2.3.1.21
   (8Z,11Z,14Z,17Z)-eicosatetraenoyl-CoA + L-carnitine <-> (8Z,11Z,14Z,17Z)-eicosatetraenoylcarnitine + CoA  (cytosol)
   Genes: CPT1A or CPT1C or CPT1B

33. MAR02720, EC 2.3.1.21
   (5Z,8Z,11Z,14Z,17Z)-eicosapentaenoyl-CoA + L-carnitine <-> (5Z,8Z,11Z,14Z,17Z)-eicosapentaenoylcarnitine + CoA  (cytosol)
   Genes: CPT1A or CPT1C or CPT1B

34. MAR02726, EC 2.3.1.21
   (7Z,10Z,13Z,16Z,19Z)-docosapentaenoyl-CoA + L-carnitine <-> (7Z,10Z,13Z,16Z,19Z)-docosapentaenoylcarnitine + CoA  (cytosol)
   Genes: CPT1A or CPT1C or CPT1B

35. MAR02730, EC 2.3.1.21
   (4Z,7Z,10Z,13Z,16Z,19Z)-docosahexaenoyl-CoA + L-carnitine <-> CoA + docosahexaenoylcarnitine  (cytosol)
   Genes: CPT1A or CPT1C or CPT1B

36. MAR02733, EC 2.3.1.21
   (11Z,14Z,17Z)-eicosatrienoyl-CoA + L-carnitine <-> (11Z,14Z,17Z)-eicosatrienoylcarnitine + CoA  (cytosol)
   Genes: CPT1A or CPT1C or CPT1B

37. MAR02736, EC 2.3.1.21
   13,16,19-docosatrienoyl-CoA + L-carnitine <-> 13,16,19-docosatrienoylcarnitine + CoA  (cytosol)
   Genes: CPT1A or CPT1C or CPT1B

38. MAR02739, EC 2.3.1.21
   10,13,16,19-docosatetraenoyl-CoA + L-carnitine <-> 10,13,16,19-docosatetraenoylcarnitine + CoA  (cytosol)
   Genes: CPT1A or CPT1C or CPT1B

39. MAR02755, EC 2.3.1.21
   arachidonyl-carnitine + CoA <-> arachidonyl-CoA + L-carnitine  (cytosol)
   Genes: CPT1A or CPT1C or CPT1B
   Evidence: PMID 1735445, 1988962, 2355017, 6361812, 7892212

40. MAR02759, EC 2.3.1.21
   (7Z,10Z,13Z,16Z)-docosatetraenoyl-CoA + L-carnitine <-> CoA + ocosatetraenoylcarnitine  (cytosol)
   Genes: CPT1A or CPT1C or CPT1B

41. MAR02762, EC 2.3.1.21
   (4Z,7Z,10Z,13Z,16Z)-docosapentaenoyl-CoA + L-carnitine <-> (4Z,7Z,10Z,13Z,16Z)-docosapentaenoylcarnitine + CoA  (cytosol)
   Genes: CPT1A or CPT1C or CPT1B

42. MAR02768, EC 2.3.1.21
   (11Z,14Z)-eicosadienoyl-CoA + L-carnitine <-> CoA + eicosadienoylcarnitine  (cytosol)
   Genes: CPT1A or CPT1C or CPT1B

43. MAR02771, EC 2.3.1.21
   (13Z,16Z)-docosadienoyl-CoA + L-carnitine <-> (13Z,16Z)-docosadienoylcarnitine + CoA + H+  (cytosol)
   Genes: CPT1A or CPT1C or CPT1B

44. MAR02774, EC 2.3.1.21
   10,13,16-docosatrienoyl-CoA + L-carnitine <-> 10,13,16-docosatrienoylcarnitine + CoA  (cytosol)
   Genes: CPT1A or CPT1C or CPT1B

45. MAR02877, EC 2.3.1.21
   12,15,18,21-tetracosatetraenoyl-CoA + L-carnitine <-> 12,15,18,21-tetracosatetraenoylcarnitine + CoA  (cytosol)
   Genes: CPT1A or CPT1C or CPT1B

46. MAR03032, EC 2.3.1.21
   CoA + L-octanoylcarnitine <-> L-carnitine + octanoyl-CoA  (cytosol)
   Genes: CPT1A or CPT1C or CPT1B
   Evidence: PMID 1735445, 1988962, 2355017, 6361812, 7892212

47. MAR03521
   4(R),8-dimethyl-nonanoyl-CoA + L-carnitine <-> 4,8-dimethylnonanoylcarnitine + CoA  (cytosol)

48. MAR02594, EC 2.3.1.21
   CoA + O-propanoylcarnitine -> L-carnitine + propanoyl-CoA  (cytosol)
   Genes: CPT1A or CPT1C or CPT1B
   Evidence: PMID 12133002, 4475632, 5810070 Closed in the default model.

49. MAR02602, EC 2.3.1.21
   CoA + dodecanoylcarnitine -> lauroyl-CoA + L-carnitine  (cytosol)
   Genes: CPT1A or CPT1C or CPT1B Closed in the default model.

50. MAR02608, EC 2.3.1.21
   CoA + tetradecanoylcarnitine -> L-carnitine + myristoyl-CoA  (cytosol)
   Genes: CPT1A or CPT1C or CPT1B Closed in the default model.

51. MAR02626, EC 2.3.1.21
   CoA + L-palmitoylcarnitine -> L-carnitine + palmitoyl-CoA  (cytosol)
   Genes: CPT1A or CPT1C or CPT1B
   Evidence: PMID 1735445, 1988962, 2355017, 6361812, 7892212, 14517221, 9691089, 11790793, 14711372, 11356169, 9344464 Closed in the default model.

52. MAR02636, EC 2.3.1.21
   CoA + palmitoleoyl-carnitine -> L-carnitine + palmitoleoyl-CoA  (cytosol)
   Genes: CPT1A or CPT1C or CPT1B
   Evidence: PMID 1735445, 1988962, 2355017, 6361812, 7892212 Closed in the default model.

53. MAR02663, EC 2.3.1.21
   CoA + L-oleoylcarnitine -> L-carnitine + oleoyl-CoA  (cytosol)
   Genes: CPT1A or CPT1C or CPT1B
   Evidence: PMID 1735445, 1988962, 2355017, 6361812, 7892212 Closed in the default model.

54. MAR02742, EC 2.3.1.21
   CoA + linoleic-carnitine -> L-carnitine + linoleoyl-CoA  (cytosol)
   Genes: CPT1A or CPT1C or CPT1B
   Evidence: PMID 1735445, 1988962, 2355017, 6361812, 7892212 Closed in the default model.

55. MAR02746, EC 2.3.1.21
   CoA + gamma-linolenoylcarnitine -> gamma-linolenoyl-CoA + L-carnitine  (cytosol)
   Genes: CPT1A or CPT1C or CPT1B Closed in the default model.

56. MAR02752, EC 2.3.1.21
   CoA + eicosatrienoylcarnitine -> dihomo-gamma-linolenoyl-CoA + L-carnitine  (cytosol)
   Genes: CPT1A or CPT1C or CPT1B Closed in the default model.

Genes: CPT1A, CPT1C, CPT1B

Subsystem: Carnitine shuttle (cytosolic)